superpathway of chorismate metabolism in Microbacterium sp. Leaf179
Subsystem of Microbacterium sp. Leaf179 (dtriadis/ModelSEEDpy), a genome-scale metabolic model of Microbacterium sp. Leaf179. It holds 3 reactions and 3 genes.
The model file names no subsystems; reactions are grouped by the subsystem or pathway that their identifiers have in BiGG, VMH, KEGG or MetaCyc, so a group may be only a fragment of its pathway.

- 1-4-Dihydroxy-2-naphthoate + Farnesylfarnesylgeraniol => CO2 + PPi + 2-Demethylmenaquinol 8 in the cytosol. 1,4-dihydroxy-2-naphthoate octaprenyltransferase (EC 2.5.1.74), encoded by ASF96_RS10590.
- S-Adenosyl-L-methionine + 2-Demethylmenaquinol 8 <=> S-Adenosyl-homocysteine + H+ + Menaquinol 8 in the cytosol. S-adenosylmethione:2-demthylmenaquinole methyltransferase (menaquinone 8) (EC 2.1.1.163), encoded by ASF96_RS10555.
- H2O + GTP => Formate + H+ + 7,8-Dihydroneopterin 3'-triphosphate in the cytosol. GTP 7,8-8,9-dihydrolase (EC 3.5.4.16), encoded by ASF96_RS02760.

Genes: ASF96_RS10590, ASF96_RS02760, ASF96_RS10555